# De Novo Triacylglycerol Biosynthesis TG(20:2(11Z,14Z)/20:4(8Z,11Z,14Z,17Z)/22:5(4Z,7Z,10Z,13Z,16Z)) (SMP0076531, PW077547)

Organism: Bos taurus
Category: Metabolite Pathway / Metabolic
Propagated by homology from SMP0034733

## Summary
A triglyceride (TG, triacylglycerol, TAG, or triacylglyceride) is an ester derived from glycerol and three fatty acids. Triglycerides are the main constituents of body fat in humans and other animals, as well as vegetable fat. They are also present in the blood to enable the bidirectional transference of adipose fat and blood glucose from the liver, and are a major component of human skin oils (Wikipedia). De novo biosynthesis of triglycerides is also known as the phosphatidic acid pathway, and it is mainly associated with the liver and adipose tissue. All membrane-localized enzymes are coloured dark green in the image. First, dihydroxyacetone phosphate (or glycerone phosphate) from glycolysis is used by the cytosolic enzyme glycerol-3-phosphate dehydrogenase [NAD(+)] to synthesize sn-glycerol 3-phosphate. Second, the mitochondrial outer membrane enzyme glycerol-3-phosphate acyltransferase esterifies an acyl-group to the sn-1 position of sn-glycerol 3-phosphate to form 1-acyl-sn-glycerol 3-phosphate (lysophosphatidic acid or LPA). The next three steps are localized to the endoplasmic reticulum membrane. The enzyme 1-acyl-sn-glycerol-3-phosphate acyltransferase converts LPA into phosphatidic acid (1,2-diacyl-sn-glycerol 3-phosphate) by esterifying an acyl-group to the sn-2 position of the glycerol backbone. Next, magnesium-dependent phosphatidate phosphatase catalyzes the conversion of phosphatidic acid into diacylglycerol. Last, the enzyme diacylglycerol O-acyltransferase synthesizes triacylglycerol from diacylglycerol and a fatty acyl-CoA.

## Proteins
Glycerol-3-phosphate dehydrogenase [NAD(+)], cytoplasmic (GPD1, Q5EA88); Dihydroxyacetone phosphate acyltransferase (GNPAT, A4IF87); Lipin 1 (LPIN1, E1BPE8); Diacylglycerol O-acyltransferase 1 (DGAT1, Q8MK44); 1-acyl-sn-glycerol-3-phosphate acyltransferase alpha (AGPAT1, Q95JH2)

## Metabolites
Coenzyme A; DG(20:2(11Z,14Z)/20:4(8Z,11Z,14Z,17Z)/0:0); Dihydroxyacetone phosphate; Eicosadienoyl-CoA; Eicosatetraenoyl-CoA; Glycerol 3-phosphate; Hydrogen Ion; LPA(20:2(11Z,14Z)/0:0); NAD; NADH; Osbondoyl-CoA; PA(20:2(11Z,14Z)/20:4(8Z,11Z,14Z,17Z)); Phosphate; TG(20:2(11Z,14Z)/20:4(8Z,11Z,14Z,17Z)/22:5(4Z,7Z,10Z,13Z,16Z)); Water

## Reactions and transport
1. NADH + Dihydroxyacetone phosphate + Hydrogen Ion => NAD + Glycerol 3-phosphate; catalysed by Glycerol-3-phosphate dehydrogenase [NAD(+)], cytoplasmic (GPD1)
2. Eicosadienoyl-CoA + Glycerol 3-phosphate => Coenzyme A + LPA(20:2(11Z,14Z)/0:0); catalysed by Dihydroxyacetone phosphate acyltransferase (GNPAT)
3. Transport: LPA(20:2(11Z,14Z)/0:0) [Mitochondrial Outer Membrane] => LPA(20:2(11Z,14Z)/0:0) [Endoplasmic Reticulum Membrane]
4. Eicosatetraenoyl-CoA + LPA(20:2(11Z,14Z)/0:0) => Coenzyme A + PA(20:2(11Z,14Z)/20:4(8Z,11Z,14Z,17Z)); catalysed by 1-acyl-sn-glycerol-3-phosphate acyltransferase alpha (AGPAT1)
5. Water + PA(20:2(11Z,14Z)/20:4(8Z,11Z,14Z,17Z)) => DG(20:2(11Z,14Z)/20:4(8Z,11Z,14Z,17Z)/0:0) + Phosphate; catalysed by Lipin 1 (LPIN1)
6. Osbondoyl-CoA + DG(20:2(11Z,14Z)/20:4(8Z,11Z,14Z,17Z)/0:0) => Coenzyme A + TG(20:2(11Z,14Z)/20:4(8Z,11Z,14Z,17Z)/22:5(4Z,7Z,10Z,13Z,16Z)); catalysed by Diacylglycerol O-acyltransferase 1 (DGAT1)

## Linked pathways
Glycolysis via Dihydroxyacetone phosphate

## References
PMID 8944226, PMID 16305752, PMID 11860120, PMID 19393038, PMID 11827942, PMID 12077321